Protein export - Myroides sp. ZB35
KEGG pathway myz03060
Organism: Myroides sp. ZB35 (Prokaryotes > Bacteria > Bacteroidota > Myroides)
The steps and any description are KEGG's general ones. This genome's genes are matched to them by orthology.
Only part of this genome's gene assignments is listed here.
Class: Genetic Information Processing > Folding, sorting and degradation

The protein export is the active transport of proteins from the cytoplasm to the exterior of the cell, or to the periplasmic compartment in Gram-negative bacteria. The sec dependent pathway is the general protein export system that transports newly synthesized proteins into or across the cell membrane. The translocation channel is formed from a conserved trimeric membrane protein complex, called the Sec61/SecY complex. The twin-arginine translocation (Tat) pathway is another protein transport system that transports folded proteins in bacteria, archaea, and chloroplasts. Many Tat systems comprise three functionally different membrane proteins, TatA, TatB, and TatC, but TatA and TatE seem to have overlapping functions, with TatA having by far the more important role.

Genes
- BK054_00240: arsenical pump-driving ATPase [K01551; EC 7.3.2.7, 7.3.-.-]
- ffs (BK054_10945): signal recognition particle 4.5S RNA [K01983]
- secA (BK054_09360): preprotein translocase subunit SecA [K03070; EC 7.4.2.8]
- BK054_03325: preprotein translocase subunit SecG [K03075]
- BK054_02430: preprotein translocase subunit SecY [K03076]
- BK054_09430: S26 family signal peptidase [K03100; EC 3.4.21.89]
- BK054_06150: lipoprotein signal peptidase [K03101; EC 3.4.23.36]
- BK054_10270: signal recognition particle protein [K03106; EC 3.6.5.4]
- BK054_14895: membrane protein insertase YidC [K03217]
- BK054_11900: protein translocase subunit SecDF [K12257]
